Microbial metabolism in diverse environments - Candidatus Lokiarchaeum ossiferum (part 1 of 2)
KEGG pathway lob01120
Organism: Candidatus Lokiarchaeum ossiferum (Prokaryotes > Archaea > Promethearchaeota > Lokiarchaeum)
Projected from a reference pathway through KEGG orthologs, so not all of it need apply to this organism.
Class: Pathway map

Reductive pentose phosphate cycle (Calvin cycle) (module M00165, partly present)
1) CO2 + D-Ribulose 1,5-bisphosphate <=> 3-Phospho-D-glycerate. D-Ribulose 1,5-bisphosphate + CO2 + H2O <=> 2 3-Phospho-D-glycerate (R00024, EC 4.1.1.39). Catalysed by ribulose-bisphosphate carboxylase large chain: NEF87_003640.
2) 3-Phospho-D-glycerate <=> 3-Phospho-D-glyceroyl phosphate. ATP + 3-Phospho-D-glycerate <=> ADP + 3-Phospho-D-glyceroyl phosphate (R01512, EC 2.7.2.3). Catalysed by phosphoglycerate kinase: NEF87_004365.
3) 3-Phospho-D-glyceroyl phosphate <=> D-Glyceraldehyde 3-phosphate. D-Glyceraldehyde 3-phosphate + Orthophosphate + NAD+ <=> 3-Phospho-D-glyceroyl phosphate + NADH + H+ (R01061, EC 1.2.1.12). Catalysed by glyceraldehyde 3-phosphate dehydrogenase (phosphorylating): NEF87_004364.
4) D-Glyceraldehyde 3-phosphate <=> Glycerone phosphate (R01015, EC 5.3.1.1). Catalysed by triosephosphate isomerase (TIM): NEF87_004508.
5) D-Glyceraldehyde 3-phosphate + Glycerone phosphate <=> D-Fructose 1,6-bisphosphate. D-Fructose 1,6-bisphosphate <=> Glycerone phosphate + D-Glyceraldehyde 3-phosphate (R01068, EC 4.1.2.13). Catalysed by fructose-bisphosphate aldolase, class II: NEF87_000622.
6) D-Fructose 1,6-bisphosphate <=> D-Fructose 6-phosphate. Reaction R00762. No gene is listed for this step.
7) D-Fructose 6-phosphate + D-Glyceraldehyde 3-phosphate <=> D-Erythrose 4-phosphate + D-Xylulose 5-phosphate. Reaction R01067. No gene is listed for this step.
8) D-Erythrose 4-phosphate + Glycerone phosphate <=> Sedoheptulose 1,7-bisphosphate. Sedoheptulose 1,7-bisphosphate <=> Glycerone phosphate + D-Erythrose 4-phosphate (R01829, EC 4.1.2.13). Catalysed by fructose-bisphosphate aldolase, class II: NEF87_000622.
9) From the product of step 7: D-Erythrose 4-phosphate + D-Fructose 6-phosphate <=> Sedoheptulose 7-phosphate + D-Glyceraldehyde 3-phosphate. Sedoheptulose 7-phosphate + D-Glyceraldehyde 3-phosphate <=> D-Erythrose 4-phosphate + D-Fructose 6-phosphate (R08575, EC 2.2.1.2). Catalysed by transaldolase: NEF87_001467.
10) From the product of step 8: Sedoheptulose 1,7-bisphosphate <=> Sedoheptulose 7-phosphate. Reaction R01845. No gene is listed for this step.
11) Sedoheptulose 7-phosphate + D-Glyceraldehyde 3-phosphate <=> D-Ribose 5-phosphate + D-Xylulose 5-phosphate. Reaction R01641. No gene is listed for this step.
12) D-Ribose 5-phosphate <=> D-Ribulose 5-phosphate. Reaction R01056. No gene is listed for this step.
13) From the product of step 11: D-Xylulose 5-phosphate <=> D-Ribulose 5-phosphate. D-Ribulose 5-phosphate <=> D-Xylulose 5-phosphate (R01529, EC 5.1.3.1). Catalysed by ribulose-phosphate 3-epimerase: NEF87_004251.
14) D-Ribulose 5-phosphate <=> D-Ribulose 1,5-bisphosphate. Reaction R01523. No gene is listed for this step.

Methanogenesis, acetate => methane (module M00357, partly present)
1) Acetate <=> Acetyl phosphate. Reaction R00315. No gene is listed for this step.
2) Acetyl phosphate <=> Acetyl-CoA. Reaction R00230. No gene is listed for this step.
* Alternative to steps 1-2: Acetate <=> Acetyl-CoA. ATP + Acetate + CoA <=> AMP + Diphosphate + Acetyl-CoA (R00235, EC 6.2.1.1). Catalysed by acetyl-CoA synthetase: NEF87_005086.
3) Acetyl-CoA <=> 5-Methyl-5,6,7,8-tetrahydromethanopterin. Acetyl-CoA + 5,6,7,8-Tetrahydromethanopterin <=> CoA + 5-Methyl-5,6,7,8-tetrahydromethanopterin + CO (R09096). Catalysed by acetyl-CoA decarbonylase/synthase, CODH/ACS complex subunit beta: NEF87_001879; acetyl-CoA decarbonylase/synthase, CODH/ACS complex subunit delta: NEF87_003955; acetyl-CoA decarbonylase/synthase, CODH/ACS complex subunit gamma: NEF87_004234.
4) 5-Methyl-5,6,7,8-tetrahydromethanopterin + Coenzyme M => 2-(Methylthio)ethanesulfonate. Reaction R04347. No gene is listed for this step.
5) 2-(Methylthio)ethanesulfonate + Coenzyme B <=> Methane + Coenzyme M 7-mercaptoheptanoylthreonine-phosphate heterodisulfide. Reaction R04541. No gene is listed for this step.
6) Coenzyme M 7-mercaptoheptanoylthreonine-phosphate heterodisulfide <=> Coenzyme B + Coenzyme M. Coenzyme B + Coenzyme M + 2 Oxidized ferredoxin <=> Coenzyme M 7-mercaptoheptanoylthreonine-phosphate heterodisulfide + 2 Reduced ferredoxin + 2 H+ (R11931, EC 1.8.7.3). Catalysed by heterodisulfide reductase subunit A2: NEF87_000187, NEF87_002003, NEF87_002030, NEF87_003193, NEF87_003198, NEF87_004621; heterodisulfide reductase subunit B2: NEF87_001640, NEF87_002004, NEF87_002031, NEF87_003525; heterodisulfide reductase subunit C2: NEF87_000188, NEF87_001641, NEF87_002005, NEF87_002032, NEF87_003202, NEF87_003526. Alternatively: Coenzyme M 7-mercaptoheptanoylthreonine-phosphate heterodisulfide + Dihydromethanophenazine <=> Coenzyme B + Coenzyme M + Methanophenazine (R04540, EC 1.8.98.1). Catalysed by heterodisulfide reductase subunit D: NEF87_004080, NEF87_004857. Alternatively: Coenzyme B + Coenzyme M + 2 Coenzyme F420 + 2 Reduced ferredoxin + 2 H+ <=> Coenzyme M 7-mercaptoheptanoylthreonine-phosphate heterodisulfide + 2 Reduced coenzyme F420 + 2 Oxidized ferredoxin (R11928, EC 1.8.98.4). Catalysed by heterodisulfide reductase subunit A2: NEF87_000187, NEF87_002003, NEF87_002030, NEF87_003193, NEF87_003198, NEF87_004621; heterodisulfide reductase subunit B2: NEF87_001640, NEF87_002004, NEF87_002031, NEF87_003525; heterodisulfide reductase subunit C2: NEF87_000188, NEF87_001641, NEF87_002005, NEF87_002032, NEF87_003202, NEF87_003526. Alternatively: Coenzyme B + Coenzyme M + 2 Reduced ferredoxin + 2 H+ <=> Coenzyme M 7-mercaptoheptanoylthreonine-phosphate heterodisulfide + 2 Oxidized ferredoxin + 2 Hydrogen (R11943, EC 1.8.98.5). Catalysed by heterodisulfide reductase subunit A2: NEF87_000187, NEF87_002003, NEF87_002030, NEF87_003193, NEF87_003198, NEF87_004621; heterodisulfide reductase subunit B2: NEF87_001640, NEF87_002004, NEF87_002031, NEF87_003525; heterodisulfide reductase subunit C2: NEF87_000188, NEF87_001641, NEF87_002005, NEF87_002032, NEF87_003202, NEF87_003526; F420-non-reducing hydrogenase large subunit: NEF87_001639; F420-non-reducing hydrogenase iron-sulfur subunit: NEF87_000186, NEF87_002002, NEF87_002029, NEF87_003192, NEF87_004619; F420-non-reducing hydrogenase small subunit: NEF87_001642, NEF87_002001. Alternatively: Coenzyme B + Coenzyme M + 2 Reduced ferredoxin + 2 CO2 + 2 H+ <=> Coenzyme M 7-mercaptoheptanoylthreonine-phosphate heterodisulfide + 2 Oxidized ferredoxin + 2 Formate (R11944, EC 1.8.98.6). Catalysed by formate dehydrogenase (coenzyme F420) beta subunit: NEF87_000179; heterodisulfide reductase subunit A2: NEF87_000187, NEF87_002003, NEF87_002030, NEF87_003193, NEF87_003198, NEF87_004621; heterodisulfide reductase subunit B2: NEF87_001640, NEF87_002004, NEF87_002031, NEF87_003525; heterodisulfide reductase subunit C2: NEF87_000188, NEF87_001641, NEF87_002005, NEF87_002032, NEF87_003202, NEF87_003526; F420-non-reducing hydrogenase iron-sulfur subunit: NEF87_000186, NEF87_002002, NEF87_002029, NEF87_003192, NEF87_004619.

Reductive acetyl-CoA pathway (Wood-Ljungdahl pathway) (module M00377, partly present)
1) CO2 <=> CO. Reaction R07157. No gene is listed for this step.
2) From the substrate of step 1: CO2 <=> Formate. Formate + NADP+ <=> CO2 + NADPH + H+ (R00134, EC 1.17.1.10). Catalysed by formate dehydrogenase (NADP+) alpha subunit: NEF87_003197.
3) Formate + Tetrahydrofolate <=> 10-Formyltetrahydrofolate. Tetrahydrofolate + Formate + ATP <=> ADP + Orthophosphate + 10-Formyltetrahydrofolate (R00943, EC 6.3.4.3). Catalysed by formate--tetrahydrofolate ligase: NEF87_001147.
4) 10-Formyltetrahydrofolate <=> 5,10-Methenyltetrahydrofolate. 5,10-Methenyltetrahydrofolate + H2O <=> 10-Formyltetrahydrofolate + H+ (R01655, EC 3.5.4.9). Catalysed by methylenetetrahydrofolate dehydrogenase (NADP+) / methenyltetrahydrofolate cyclohydrolase: NEF87_000994.
5) 5,10-Methenyltetrahydrofolate <=> 5,10-Methylenetetrahydrofolate. 5,10-Methylenetetrahydrofolate + NADP+ <=> 5,10-Methenyltetrahydrofolate + NADPH (R01220, EC 1.5.1.5). Catalysed by methylenetetrahydrofolate dehydrogenase (NADP+) / methenyltetrahydrofolate cyclohydrolase: NEF87_000994.
6) 5,10-Methylenetetrahydrofolate <=> 5-Methyltetrahydrofolate. 5-Methyltetrahydrofolate + NAD+ <=> 5,10-Methylenetetrahydrofolate + NADH + H+ (R07168, EC 1.5.1.54). Catalysed by methylenetetrahydrofolate reductase (NADH): NEF87_002406.
7) CO + 5-Methyltetrahydrofolate <=> Tetrahydrofolate + Acetyl-CoA. Tetrahydrofolate + Acetyl-CoA <=> 5-Methyltetrahydrofolate + CoA + CO (R10243, EC 2.1.1.258, 2.3.1.169). Catalysed by acetyl-CoA decarbonylase/synthase, CODH/ACS complex subunit delta: NEF87_003955; acetyl-CoA decarbonylase/synthase, CODH/ACS complex subunit gamma: NEF87_004234.

Semi-phosphorylative Entner-Doudoroff pathway, gluconate => glycerate-3P (module M00308, partly present)
1) D-Gluconic acid <=> 2-Dehydro-3-deoxy-D-gluconate. Reaction R01538. No gene is listed for this step.
2) 2-Dehydro-3-deoxy-D-gluconate <=> 2-Dehydro-3-deoxy-6-phospho-D-gluconate. ATP + 2-Dehydro-3-deoxy-D-gluconate <=> ADP + 2-Dehydro-3-deoxy-6-phospho-D-gluconate (R01541, EC 2.7.1.45). Catalysed by 2-dehydro-3-deoxygluconokinase: NEF87_003216.
3) 2-Dehydro-3-deoxy-6-phospho-D-gluconate <=> D-Glyceraldehyde 3-phosphate + Pyruvate (R05605, EC 4.1.2.14). Catalysed by 2-dehydro-3-deoxyphosphogluconate aldolase / (4S)-4-hydroxy-2-oxoglutarate aldolase: NEF87_003215.
4) D-Glyceraldehyde 3-phosphate <=> 3-Phospho-D-glyceroyl phosphate. Reaction R01061 (NEF87_004364), as in step 3 of module M00165.
5) 3-Phospho-D-glyceroyl phosphate <=> 3-Phospho-D-glycerate. Reaction R01512 (NEF87_004365), as in step 2 of module M00165.

Formaldehyde assimilation, ribulose monophosphate pathway (module M00345, partly present)
1) D-Ribulose 5-phosphate + Formaldehyde <=> D-arabino-Hex-3-ulose 6-phosphate (R05338, EC 4.1.2.43). Catalysed by bifunctional enzyme Fae/Hps: NEF87_001004.
2) D-arabino-Hex-3-ulose 6-phosphate <=> D-Fructose 6-phosphate. Reaction R05339. No gene is listed for this step.
3) D-Fructose 6-phosphate <=> D-Fructose 1,6-bisphosphate. ATP + D-Fructose 6-phosphate <=> ADP + D-Fructose 1,6-bisphosphate (R00756, EC 2.7.1.11). Catalysed by ATP-dependent phosphofructokinase / diphosphate-dependent phosphofructokinase: NEF87_002428.
4) D-Fructose 1,6-bisphosphate <=> D-Glyceraldehyde 3-phosphate. Reaction R01068 (NEF87_000622), as in step 5 of module M00165.

Assimilatory sulfate reduction, sulfate => H2S (module M00176, partly present)
1) Sulfate <=> Adenylyl sulfate. ATP + Sulfate <=> Diphosphate + Adenylyl sulfate (R00529, EC 2.7.7.4). Catalysed by bifunctional enzyme CysN/CysC: NEF87_002039; sulfate adenylyltransferase subunit 2: NEF87_002038.
2) Adenylyl sulfate <=> 3'-Phosphoadenylyl sulfate. ATP + Adenylyl sulfate <=> ADP + 3'-Phosphoadenylyl sulfate (R00509, EC 2.7.1.25). Catalysed by bifunctional enzyme CysN/CysC: NEF87_002039.
3) 3'-Phosphoadenylyl sulfate <=> Sulfite. Thioredoxin + 3'-Phosphoadenylyl sulfate <=> Thioredoxin disulfide + Sulfite + Adenosine 3',5'-bisphosphate (R02021, EC 1.8.4.8). Catalysed by phosphoadenosine phosphosulfate reductase: NEF87_002040, NEF87_002640.
4) Sulfite <=> Hydrogen sulfide. Reaction R00858 or R00859. No gene is listed for this step.

Further reactions
* 3-Hydroxypropionyl-CoA <=> Propenoyl-CoA. 3-Hydroxypropionyl-CoA <=> Propenoyl-CoA + H2O (R03045, EC 4.2.1.116). Catalysed by 3-hydroxypropionyl-coenzyme A dehydratase: NEF87_000100, NEF87_002373, NEF87_003343.
* (R)-Methylmalonyl-CoA <=> Succinyl-CoA (R00833, EC 5.4.99.2). Catalysed by methylmalonyl-CoA mutase, N-terminal domain: NEF87_005034; methylmalonyl-CoA mutase, C-terminal domain: NEF87_005035.
* Fumarate <=> (S)-Malate. (S)-Malate <=> Fumarate + H2O (R01082, EC 4.2.1.2). Catalysed by fumarate hydratase subunit alpha: NEF87_001405; fumarate hydratase subunit beta: NEF87_001404.
* Crotonoyl-CoA <=> (S)-3-Hydroxybutanoyl-CoA. (S)-3-Hydroxybutanoyl-CoA <=> Crotonoyl-CoA + H2O (R03026, EC 4.2.1.17). Catalysed by enoyl-CoA hydratase / 3-hydroxyacyl-CoA dehydrogenase: NEF87_005038.
* (S)-3-Hydroxybutanoyl-CoA <=> Acetoacetyl-CoA. (S)-3-Hydroxybutanoyl-CoA + NAD+ <=> Acetoacetyl-CoA + NADH + H+ (R01975, EC 1.1.1.35). Catalysed by enoyl-CoA hydratase / 3-hydroxyacyl-CoA dehydrogenase: NEF87_005038.
* Acetoacetyl-CoA <=> Acetyl-CoA. 2 Acetyl-CoA <=> CoA + Acetoacetyl-CoA (R00238, EC 2.3.1.16, 2.3.1.9). Catalysed by acetyl-CoA C-acetyltransferase: NEF87_001581, NEF87_002392, NEF87_002423, NEF87_002606; acetyl-CoA acyltransferase: NEF87_001314.
* Acetyl-CoA <=> Pyruvate. 2 Reduced ferredoxin + Acetyl-CoA + CO2 + 2 H+ <=> 2 Oxidized ferredoxin + Pyruvate + CoA (R01196, EC 1.2.7.1, 1.2.7.11). Catalysed by pyruvate ferredoxin oxidoreductase alpha subunit: NEF87_002421, NEF87_002874; pyruvate ferredoxin oxidoreductase beta subunit: NEF87_002288, NEF87_002422, NEF87_002873; pyruvate ferredoxin oxidoreductase delta subunit: NEF87_002290, NEF87_002420; pyruvate ferredoxin oxidoreductase gamma subunit: NEF87_002875; 2-oxoglutarate/2-oxoacid ferredoxin oxidoreductase subunit alpha: NEF87_000314; 2-oxoglutarate/2-oxoacid ferredoxin oxidoreductase subunit beta: NEF87_000313; 2-oxoisovalerate/pyruvate ferredoxin oxidoreductase gamma subunit: NEF87_002291, NEF87_002419.
* Pyruvate <=> Phosphoenolpyruvate. ATP + Pyruvate + Orthophosphate <=> AMP + Phosphoenolpyruvate + Diphosphate (R00206, EC 2.7.9.1). Catalysed by pyruvate, orthophosphate dikinase: NEF87_001511.
* Succinyl-CoA <=> 2-Oxoglutarate. 2 Reduced ferredoxin + Succinyl-CoA + CO2 + 2 H+ <=> 2 Oxidized ferredoxin + 2-Oxoglutarate + CoA (R01197, EC 1.2.7.11, 1.2.7.3). Catalysed by 2-oxoglutarate/2-oxoacid ferredoxin oxidoreductase subunit alpha: NEF87_000314; 2-oxoglutarate/2-oxoacid ferredoxin oxidoreductase subunit beta: NEF87_000313.
* 2-Oxoglutarate <=> Isocitrate. Isocitrate + NADP+ <=> 2-Oxoglutarate + CO2 + NADPH + H+ (R00267, EC 1.1.1.42). Catalysed by isocitrate dehydrogenase: NEF87_000071.
* Citrate <=> Acetyl-CoA. ATP + Citrate + CoA <=> ADP + Orthophosphate + Acetyl-CoA + Oxaloacetate (R00352, EC 2.3.3.8). Catalysed by ATP-citrate lyase alpha-subunit: NEF87_000072; ATP-citrate lyase beta-subunit: NEF87_000073.
* (R)-2-Hydroxybutane-1,2,4-tricarboxylate <=> (Z)-But-1-ene-1,2,4-tricarboxylate. (R)-2-Hydroxybutane-1,2,4-tricarboxylate <=> (Z)-But-1-ene-1,2,4-tricarboxylate + H2O (R03444, EC 4.2.1.114). Catalysed by methanogen homoaconitase large subunit: NEF87_001443.
* (Z)-But-1-ene-1,2,4-tricarboxylate <=> Homoisocitrate. Homoisocitrate <=> (Z)-But-1-ene-1,2,4-tricarboxylate + H2O (R04371, EC 4.2.1.114). Catalysed by methanogen homoaconitase large subunit: NEF87_001443.
* (R)-2-Hydroxybutane-1,2,4-tricarboxylate <=> Homoisocitrate (R09720, EC 4.2.1.114). Catalysed by methanogen homoaconitase large subunit: NEF87_001443.
* (R)-(Homo)2-citrate <=> cis-(Homo)2-aconitate. (R)-(Homo)2-citrate <=> cis-(Homo)2-aconitate + H2O (R10392, EC 4.2.1.114). Catalysed by methanogen homoaconitase large subunit: NEF87_001443.
* cis-(Homo)2-aconitate <=> (-)-threo-Iso(homo)2-citrate. cis-(Homo)2-aconitate + H2O <=> (-)-threo-Iso(homo)2-citrate (R10393, EC 4.2.1.114). Catalysed by methanogen homoaconitase large subunit: NEF87_001443.
* (R)-(Homo)2-citrate <=> (-)-threo-Iso(homo)2-citrate (R10391, EC 4.2.1.114). Catalysed by methanogen homoaconitase large subunit: NEF87_001443.
* (R)-(Homo)3-citrate <=> cis-(Homo)3-aconitate. (R)-(Homo)3-citrate <=> cis-(Homo)3-aconitate + H2O (R10395, EC 4.2.1.114). Catalysed by methanogen homoaconitase large subunit: NEF87_001443.
* cis-(Homo)3-aconitate <=> (-)-threo-Iso(homo)3-citrate. cis-(Homo)3-aconitate + H2O <=> (-)-threo-Iso(homo)3-citrate (R10396, EC 4.2.1.114). Catalysed by methanogen homoaconitase large subunit: NEF87_001443.
* (R)-(Homo)3-citrate <=> (-)-threo-Iso(homo)3-citrate (R10394, EC 4.2.1.114). Catalysed by methanogen homoaconitase large subunit: NEF87_001443.
* (R)-3-Hydroxybutanoyl-CoA <=> Crotonoyl-CoA. (R)-3-Hydroxybutanoyl-CoA <=> Crotonoyl-CoA + H2O (R03027, EC 4.2.1.55). Catalysed by 3-hydroxybutyryl-CoA dehydratase: NEF87_003612.
* Isocitrate <=> Oxalosuccinate. Isocitrate + NADP+ <=> Oxalosuccinate + NADPH + H+ (R01899, EC 1.1.1.42). Catalysed by isocitrate dehydrogenase: NEF87_000071.
* Oxalosuccinate <=> 2-Oxoglutarate. Oxalosuccinate <=> 2-Oxoglutarate + CO2 (R00268, EC 1.1.1.42). Catalysed by isocitrate dehydrogenase: NEF87_000071.
* 2-Oxoglutarate <=> L-Glutamate. L-Glutamate + NADP+ + H2O <=> 2-Oxoglutarate + Ammonia + NADPH + H+ (R00248, EC 1.4.1.13, 1.4.1.3, 1.4.1.4). Catalysed by glutamate dehydrogenase (NAD(P)+): NEF87_004430, NEF87_004432; glutamate dehydrogenase (NADP+): NEF87_004433; glutamate synthase (NADPH) small chain: NEF87_003529.
* L-Lysine <=> D-Lysine (R00460, EC 5.1.1.10). Catalysed by amino-acid racemase: NEF87_000894.
* Glycine <=> L-Serine. 5,10-Methylenetetrahydrofolate + Glycine + H2O <=> Tetrahydrofolate + L-Serine (R00945, EC 2.1.2.1). Catalysed by glycine hydroxymethyltransferase: NEF87_002112, NEF87_004047.
* Hydroxypyruvate <=> D-Glycerate. D-Glycerate + NAD+ <=> Hydroxypyruvate + NADH + H+ (R01388, EC 1.1.1.26). Catalysed by glyoxylate reductase: NEF87_004946.
* D-Glycerate <=> 2-Phospho-D-glycerate. D-Glycerate + ATP <=> 2-Phospho-D-glycerate + ADP (R08572, EC 2.7.1.165). Catalysed by glycerate 2-kinase: NEF87_003061.
* 2-Phospho-D-glycerate <=> Phosphoenolpyruvate. 2-Phospho-D-glycerate <=> Phosphoenolpyruvate + H2O (R00658, EC 4.2.1.11). Catalysed by enolase 1/2/3: NEF87_001960.
* D-Fructose 6-phosphate <=> alpha-D-Glucose 6-phosphate. alpha-D-Glucose 6-phosphate <=> D-Fructose 6-phosphate (R13199, EC 5.3.1.9). Catalysed by glucose-6-phosphate isomerase: NEF87_003874.
* alpha-D-Glucose 6-phosphate <=> beta-D-Glucose 6-phosphate (R02739, EC 5.3.1.9). Catalysed by glucose-6-phosphate isomerase: NEF87_003874.
* 3-Oxoadipyl-CoA <=> Succinyl-CoA. Succinyl-CoA + Acetyl-CoA <=> CoA + 3-Oxoadipyl-CoA (R00829, EC 2.3.1.16). Catalysed by acetyl-CoA acyltransferase: NEF87_001314.
* CO2 <=> Formylmethanofuran. Formylmethanofuran + 2 Oxidized ferredoxin + H2O <=> Methanofuran + 2 Reduced ferredoxin + CO2 + 2 H+ (R03015, EC 1.2.7.12). Catalysed by 4Fe-4S ferredoxin: NEF87_000190, NEF87_003201.
* Formylmethanofuran <=> 5-Formyl-5,6,7,8-tetrahydromethanopterin. Formylmethanofuran + 5,6,7,8-Tetrahydromethanopterin <=> Methanofuran + 5-Formyl-5,6,7,8-tetrahydromethanopterin (R03390, EC 2.3.1.101). Catalysed by formylmethanofuran--tetrahydromethanopterin N-formyltransferase: NEF87_004808.
* Fumarate <=> Succinate. Fumarate + Coenzyme M + Coenzyme B <=> Succinate + Coenzyme M 7-mercaptoheptanoylthreonine-phosphate heterodisulfide (R10660, EC 1.3.4.1). Catalysed by fumarate reductase (CoM/CoB) subunit B: NEF87_003194.
* (2R)-3-Sulfolactate <=> 3-Sulfopyruvate. (2R)-3-Sulfolactate + NAD+ <=> 3-Sulfopyruvate + NADH + H+ (R07136, EC 1.1.1.337). Catalysed by L-2-hydroxycarboxylate dehydrogenase (NAD+): NEF87_004182.
* D-Glyceraldehyde <=> D-Glycerate. D-Glyceraldehyde + H2O + Oxidized ferredoxin <=> D-Glycerate + H+ + Reduced ferredoxin (R08571, EC 1.2.7.5). Catalysed by aldehyde:ferredoxin oxidoreductase: NEF87_000081, NEF87_000184, NEF87_000744, NEF87_000933, NEF87_002215, NEF87_002296, NEF87_002403.
* L-Aspartate <=> 4-Phospho-L-aspartate. ATP + L-Aspartate <=> ADP + 4-Phospho-L-aspartate (R00480, EC 2.7.2.4). Catalysed by aspartate kinase: NEF87_001616, NEF87_001975.
